One subsystem of AGORA2 Salmonella enterica subsp enterica serovar Kentucky str CVM29188, a genome-scale metabolic model of Salmonella enterica subsp enterica serovar Kentucky str CVM29188, version 2.01: 16 reactions and 36 genes.

reaction | equation | compartment | EC | gene rule | PMID
S Propane 1 2 diol dehydratase | (S)-propane-1,2-diol → Water + Propanal | cytosol | 4.2.1.28 | (WP_001256896.1 or SEKA_RS14440) or (SEKA_RS14450 or WP_001090597.1) or (SEKA_RS14445 or WP_000405049.1) | -
2-Hydroxybutyrate:NAD+ Oxidoreductase | 2-Hydroxybutyrate + Nicotinamide adenine dinucleotide ⇌ 2-Oxobutanoate + proton + Nicotinamide adenine dinucleotide - reduced | cytosol | 1.1.1.27 | SEKA_RS21845 | -
2-Oxobutanoate formate lyase | 2-Oxobutanoate + Coenzyme A → Formate + Propanoyl-CoA | cytosol | 2.3.1.54 | (SEKA_RS08930 or SEKA_RS19720 or SEKA_RS09385) or SEKA_RS19720 | -
2-Methylcitrate Synthase | Water + Oxaloacetate + Propanoyl-CoA → 2-methylcitrate(3-) + Coenzyme A + proton | cytosol | 2.3.3.5 | (WP_000132752.1 or SEKA_RS27835) or SEKA_RS24085 | -
2-methylcitrate dehydratase | 2-methylcitrate(3-) → (Z)-but-2-ene-1,2,3-tricarboxylate + Water | cytosol | 4.2.1.79 | SEKA_RS27840 or WP_000107070.1 | -
2-methylisocitrate dehydratase | (Z)-but-2-ene-1,2,3-tricarboxylate + Water → (2S,3R)-3-hydroxybutane-1,2,3-tricarboxylate | cytosol | 4.2.1.99 | - | -
methylisocitrate lyase | (2S,3R)-3-hydroxybutane-1,2,3-tricarboxylate ⇌ Pyruvate + Succinate | cytosol | 4.1.3.30 | SEKA_RS27830 | -
Malonyl CoA pyruvate carboxytransferase | Malonyl-CoA + Pyruvate ⇌ Acetyl-CoA + Oxaloacetate | cytosol | - | SEKA_RS25340 | -
S 2 Methyl 3 oxopropanoyl CoA pyruvate carboxyltransferase | (S)-methylmalonyl-CoA(5-) + Pyruvate ⇌ Oxaloacetate + Propanoyl-CoA | cytosol | - | SEKA_RS25340 | -
Phosphate acetyltransferase | hydrogenphosphate + Propanoyl-CoA → Coenzyme A + Propanoyl phosphate | cytosol | 2.3.1.8 | SEKA_RS15850 or WP_000582915.1 or WP_000086692.1 | -
Propionate kinase | ADP + Propanoyl phosphate ⇌ ATP + Propionate | cytosol | 2.7.2.1 | (WP_000095688.1 or WP_000120644.1 or SEKA_RS15845 or SEKA_RS19725) or (WP_001001855.1 or SEKA_RS19725) or SEKA_RS14525 or (WP_001001855.1 or SEKA_RS19725) | -
Acetate Coenzyme A Ligase (ADP-Forming) | ATP + Coenzyme A + Propionate → ADP + hydrogenphosphate + Propanoyl-CoA | cytosol | 6.2.1.13 | (SEKA_RS24510 or WP_000083877.1) and (SEKA_RS27845 or WP_000010218.1) | -
Acetyl Coenzyme A Synthase (Propionate) | ATP + Coenzyme A + Propionate → AMP + Propanoyl-CoA + Diphosphate | cytosol | 6.2.1.17 | SEKA_RS27845 or WP_000010218.1 | -
3-Hydroxypropionate Dehydrogenase | 3-hydroxypropionate + Nicotinamide adenine dinucleotide ⇌ proton + 3-oxopropanoate + Nicotinamide adenine dinucleotide - reduced | cytosol | 1.1.1.59 | SEKA_RS11705 | -
3-Oxopropanoate:NADP+ oxidoreductase (decarboxylating, CoA-acetylating) | Coenzyme A + 3-oxopropanoate + Nicotinamide adenine dinucleotide phosphate ⇌ proton + Malonyl-CoA + Nicotinamide adenine dinucleotide phosphate - reduced | cytosol | - | SEKA_RS21105 or WP_000799940.1 or WP_001289141.1 | -
Acetoacetyl Coenzyme A:Acetate Coa-Transferase | Acetoacetate + ATP + Coenzyme A → Acetoacetyl-CoA + AMP + Diphosphate | cytosol | 6.2.1.16 | (WP_000758418.1 or SEKA_RS13205) and unknown gene | -

Genes: WP_001256896.1, SEKA_RS14440, SEKA_RS14450, WP_001090597.1, SEKA_RS14445, WP_000405049.1, SEKA_RS21845, SEKA_RS11705, WP_000758418.1, SEKA_RS13205, SEKA_RS24510, WP_000083877.1, SEKA_RS27845, WP_000010218.1, SEKA_RS25340, SEKA_RS27840, WP_000107070.1, SEKA_RS27830, WP_000132752.1, SEKA_RS27835, SEKA_RS24085, SEKA_RS21105, WP_000799940.1, WP_001289141.1, SEKA_RS08930, SEKA_RS19720, SEKA_RS09385, WP_000095688.1, WP_000120644.1, SEKA_RS15845, SEKA_RS19725, WP_001001855.1, SEKA_RS14525, SEKA_RS15850, WP_000582915.1, WP_000086692.1

Subsystem: Propanoate metabolism